One subsystem of AGORA2 Bacillus cereus ATCC 10987, a genome-scale metabolic model of Bacillus cereus ATCC 10987, version 2.01: 3 reactions and 6 genes.

1. beta-D-Galactosyl-1,4-beta-D-glucosylceramide galactohydrolase
   beta-D-Galactosyl-1,4-beta-D-glucosylceramide + Water <-> D-Galactose + D-glucosyl-N-acylsphingosine  (cytosol)
   Genes: BCE_RS01695 or BCE_RS01765

2. beta-D-Galactosyl-1,4-beta-D-glucosylceramide galactohydrolase
   beta-D-Galactosyl-1,4-beta-D-glucosylceramide + Water <-> beta D-Galactose + D-glucosyl-N-acylsphingosine  (cytosol)
   Genes: BCE_RS01695 or BCE_RS01765

3. Sphingomyelin Phosphodiesterase, EC 3.1.4.12
   Water + sphingomyelin betaine -> choline phosphate(1-) + N-acylsphingosine + proton  (cytosol)
   Genes: WP_000748610.1 or BCE_RS20090 or WP_001075239.1 or BCE_RS17840

Subsystem: Sphingolipid metabolism